Organism: Escherichia coli (strain SMS-3-5 / SECEC)
Category: Metabolite Pathway / Metabolic
Propagated by homology from SMP0631135

Description
Phospholipids are membrane components in E. coli. The major phospholipids of E. coli are phosphatidylethanolamine, phosphatidylglycerol, and cardiolipin. All phospholipids contain sn-glycerol-3-phosphate esterified with fatty acids at the sn-1 and sn-2 positions. The reaction starts from a glycerone phosphate (dihydroxyacetone phosphate) produced in glycolysis. The glycerone phosphate is transformed into an sn-glycerol 3-phosphate (glycerol 3 phosphate) by NADPH-driven glycerol-3-phosphate dehydrogenase. sn-Glycerol 3-phosphate is transformed to a 1-acyl-sn-glycerol 3-phosphate (lysophosphatidic acid). This can be achieved by an sn-glycerol-3-phosphate acyltransferase that interacts either with a long-chain acyl-CoA or with an acyl-[acp]. The 1-acyl-sn-glycerol 3-phosphate is transformed into a 1,2-diacyl-sn-glycerol 3-phosphate (phosphatidic acid) through a 1-acylglycerol-3-phosphate O-acyltransferase. This compound is then converted into a CPD-diacylglycerol through a CTP phosphatidate cytididyltransferase. CPD-diacylglycerol can be transformed either into an L-1-phosphatidylserine or an L-1-phosphatidylglycerol-phosphate through a phosphatidylserine synthase or a phosphatidylglycerophosphate synthase, respectively. The L-1-phosphatidylserine transforms into L-1-phosphatidylethanolamine through a phosphatidylserine decarboxylase. On the other hand, L-1-phosphatidylglycerol-phosphate gets transformed into an L-1-phosphatidyl-glycerol through a phosphatidylglycerophosphatase. These 2 products combine to produce a cardiolipin and an ethanolamine. The L-1 phosphatidyl-glycerol can also interact with cardiolipin synthase resulting in a glycerol and a cardiolipin.

Pathway: Cardiolipin Biosynthesis CL(17:0cycw7/14:0(3-OH)/17:0cycw7/14:0(3-OH)) (SMP0668752)